One subsystem of Coprosoma_intestinipullorum_corn_gapFilled_adapted (ParkinsonLab/Chicken_microbiome), a genome-scale metabolic model of an organism or community that the file does not name: 19 reactions and 1 gene.

- H+ + NADH + But-2-enoyl-[acyl-carrier protein] => NAD + Butyryl-ACP in the cytosol. Butyryl-[acyl-carrier protein]:malonyl-CoA C-acyltransferase(decarboxylating, oxoacyl- and enoyl-reducing) (EC 2.3.1.85, 2.3.1.86), encoded by k141_104_5230_6042. KEGG R04429; MetaNetX MNXR108883.
- H+ + Butyryl-ACP + Malonyl-acyl-carrierprotein- => CO2 + 3-Oxohexanoyl-[acp] + ACP in the cytosol. butyryl-[acyl-carrier protein]:malonyl-[acyl-carrier-protein] C-acyltransferase (decarboxylating) (EC 2.3.1.85, 2.3.1.86), encoded by k141_104_5230_6042. KEGG R04952; MetaNetX MNXR109245.
- H+ + NADH + (2E)-Dodecenoyl-[acp] => NAD + Dodecanoyl-ACP in the cytosol. Dodecanoyl-[acyl-carrier protein]:malonyl-CoA C-acyltransferase(decarboxylating, oxoacyl- and enoyl-reducing) (EC 2.3.1.85, 2.3.1.86), encoded by k141_104_5230_6042. KEGG R04724; MetaNetX MNXR109080.
- H+ + Dodecanoyl-ACP + Malonyl-acyl-carrierprotein- => CO2 + 3-oxotetradecanoyl-acp + ACP in the cytosol. dodecanoyl-[acyl-carrier-protein]:malonyl-[acyl-carrier-protein] C-acyltransferase (decarboxylating) (EC 2.3.1.85, 2.3.1.86), encoded by k141_104_5230_6042. KEGG R04726; MetaNetX MNXR109082.
- D-3-Hydroxyhexanoyl-[acp] <=> H2O + (2E)-Hexenoyl-[acp] in the cytosol. (3R)-3-Hydroxybutanoyl-[acyl-carrier-protein] hydro-lyase (EC 2.3.1.85, 2.3.1.86), encoded by k141_104_5230_6042. KEGG R04954; MetaNetX MNXR94887.
- H+ + NADH + (2E)-Hexenoyl-[acp] => NAD + Hexanoyl-ACP in the cytosol. Hexanoyl-[acyl-carrier protein]:malonyl-CoA C-acyltransferase(decarboxylating, oxoacyl- and enoyl-reducing) (EC 2.3.1.85, 2.3.1.86), encoded by k141_104_5230_6042. KEGG R04955; MetaNetX MNXR109246.
- H+ + Hexanoyl-ACP + Malonyl-acyl-carrierprotein- => CO2 + 3-oxooctanoyl-acp + ACP in the cytosol. hexanoyl-[acyl-carrier protein]:malonyl-[acyl-carrier-protein] C-acyltransferase (decarboxylating) (EC 2.3.1.85, 2.3.1.86), encoded by k141_104_5230_6042. KEGG R04957; MetaNetX MNXR109248.
- R-3-hydroxypalmitoyl-acyl-carrierprotein- <=> H2O + (2E)-Hexadecenoyl-[acp] in the cytosol. (3R)-3-Hydroxypalmitoyl-[acyl-carrier-protein] hydro-lyase (EC 2.3.1.85, 2.3.1.86), encoded by k141_104_5230_6042. KEGG R04544; MetaNetX MNXR94881.
- H+ + NADH + (2E)-Hexadecenoyl-[acp] => NAD + hexadecanoyl-acp in the cytosol. Hexadecanoyl-[acyl-carrier protein]:malonyl-CoA C-acyltransferase(decarboxylating, oxoacyl- and enoyl-reducing) (EC 2.3.1.85, 2.3.1.86), encoded by k141_104_5230_6042. KEGG R04969; MetaNetX MNXR109258.
- (R)-3-Hydroxydecanoyl-[acyl-carrier protein] <=> H2O + (2E)-Decenoyl-[acp] in the cytosol. (3R)-3-Hydroxybutanoyl-[acyl-carrier-protein] hydro-lyase (EC 2.3.1.85, 2.3.1.86), encoded by k141_104_5230_6042. KEGG R04535; MetaNetX MNXR94876.
- H+ + NADH + (2E)-Decenoyl-[acp] => NAD + Decanoyl-ACP in the cytosol. Decanoyl-[acyl-carrier protein]:malonyl-CoA C-acyltransferase(decarboxylating, oxoacyl- and enoyl-reducing) (EC 2.3.1.85, 2.3.1.86), encoded by k141_104_5230_6042. KEGG R04961; MetaNetX MNXR109252.
- H+ + Decanoyl-ACP + Malonyl-acyl-carrierprotein- => CO2 + 3-oxododecanoyl-acp + ACP in the cytosol. Decanoyl-[acyl-carrier protein]:malonyl-[acyl-carrier-protein] C-acyltransferase (decarboxylating) (EC 2.3.1.85, 2.3.1.86), encoded by k141_104_5230_6042. KEGG R04963; MetaNetX MNXR109254.
- (R)-3-Hydroxyoctanoyl-[acyl-carrier protein] => H2O + (2E)-Octenoyl-[acp] in the cytosol. (3R)-3-Hydroxybutanoyl-[acyl-carrier-protein] hydro-lyase (EC 2.3.1.85, 2.3.1.86), encoded by k141_104_5230_6042. KEGG R04537; MetaNetX MNXR94888.
- H+ + NADH + (2E)-Octenoyl-[acp] => NAD + Octanoyl-ACP in the cytosol. Octanoyl-[acyl-carrier protein]:malonyl-CoA C-acyltransferase(decarboxylating, oxoacyl- and enoyl-reducing) (EC 2.3.1.85, 2.3.1.86), encoded by k141_104_5230_6042. KEGG R04958; MetaNetX MNXR109249.
- H+ + Octanoyl-ACP + Malonyl-acyl-carrierprotein- => CO2 + 3-oxodecanoyl-acp + ACP in the cytosol. Octanoyl-[acyl-carrier protein]:malonyl-[acyl-carrier-protein] C-acyltransferase (decarboxylating) (EC 2.3.1.85, 2.3.1.86), encoded by k141_104_5230_6042. KEGG R04960; MetaNetX MNXR109251.
- HMA <=> H2O + (2E)-Tetradecenoyl-[acp] in the cytosol. (3R)-3-Hydroxypalmitoyl-[acyl-carrier-protein] hydro-lyase (EC 2.3.1.85, 2.3.1.86), encoded by k141_104_5230_6042. KEGG R04568; MetaNetX MNXR94879.
- H+ + NADH + (2E)-Tetradecenoyl-[acp] => NAD + Myristoyl-ACP in the cytosol. Tetradecanoyl-[acyl-carrier protein]:malonyl-CoA C-acyltransferase(decarboxylating, oxoacyl- and enoyl-reducing) (EC 2.3.1.85, 2.3.1.86), encoded by k141_104_5230_6042. KEGG R04966; MetaNetX MNXR109255.
- H+ + Myristoyl-ACP + Malonyl-acyl-carrierprotein- => CO2 + 3-oxohexadecanoyl-acp + ACP in the cytosol. Tetradecanoyl-[acyl-carrier protein]:malonyl-[acyl-carrier-protein] C-acyltransferase (decarboxylating) (EC 2.3.1.85, 2.3.1.86), encoded by k141_104_5230_6042. KEGG R04968; MetaNetX MNXR109257.
- H+ + Malonyl-acyl-carrierprotein- + Acetyl-ACP => CO2 + Acetoacetyl-ACP + ACP in the cytosol. Acyl-[acyl-carrier-protein]:malonyl-[acyl-carrier-protein] C-acyltransferase (decarboxylating) (EC 2.3.1.85, 2.3.1.86), encoded by k141_104_5230_6042. KEGG R04355; MetaNetX MNXR100912.

Subsystem: (5Z)-dodecenoate biosynthesis I